A KEGG organism pathway
Organism: Lacticaseibacillus paracasei LC2W (Prokaryotes > Bacteria > Bacilli > Lacticaseibacillus)
Projected from a reference pathway through KEGG orthologs, so not all of it need apply to this organism.

Reaction sequence 1
(1) Acetyl-CoA <=> Acetyl phosphate. Acetyl-CoA + Orthophosphate <=> CoA + Acetyl phosphate (R00230, EC 2.3.1.8). Catalysed by phosphate acetyltransferase: LC2W_1150.
(2) Acetyl phosphate <=> Acetate. ATP + Acetate <=> ADP + Acetyl phosphate (R00315, EC 2.7.2.1). Catalysed by acetate kinase: ackA1 (LC2W_0150), ackA1 (LC2W_2321).

Further reactions
Acetyl-CoA => Malonyl-CoA. ATP + Acetyl-CoA + HCO3- <=> ADP + Orthophosphate + Malonyl-CoA (R00742, EC 6.4.1.2). Catalysed by acetyl-CoA carboxylase, biotin carboxylase subunit: LC2W_2256; acetyl-CoA carboxylase carboxyl transferase subunit alpha: LC2W_2254; acetyl-CoA carboxylase carboxyl transferase subunit beta: LC2W_2255; acetyl-CoA carboxylase biotin carboxyl carrier protein: oadA (LC2W_2258).
Fumarate <=> (S)-Malate. (S)-Malate <=> Fumarate + H2O (R01082, EC 4.2.1.2). Catalysed by fumarate hydratase, class II: LC2W_2571.
Acetoacetyl-CoA => Acetyl-CoA. 2 Acetyl-CoA <=> CoA + Acetoacetyl-CoA (R00238, EC 2.3.1.9). Catalysed by acetyl-CoA C-acetyltransferase: atoB2 (LC2W_1962).
Pyruvate => Phosphoenolpyruvate. ATP + Pyruvate + Orthophosphate <=> AMP + Phosphoenolpyruvate + Diphosphate (R00206, EC 2.7.9.1). Catalysed by pyruvate, orthophosphate dikinase: ppdK (LC2W_2503).
Pyruvate => Oxaloacetate. ATP + Pyruvate + HCO3- <=> ADP + Orthophosphate + Oxaloacetate (R00344, EC 6.4.1.1). Catalysed by pyruvate carboxylase: LC2W_1487.
Formate + Tetrahydrofolate => 10-Formyltetrahydrofolate. Tetrahydrofolate + Formate + ATP <=> ADP + Orthophosphate + 10-Formyltetrahydrofolate (R00943, EC 6.3.4.3). Catalysed by formate--tetrahydrofolate ligase: LC2W_1631.
10-Formyltetrahydrofolate => 5,10-Methenyltetrahydrofolate. 5,10-Methenyltetrahydrofolate + H2O <=> 10-Formyltetrahydrofolate + H+ (R01655, EC 3.5.4.9). Catalysed by methylenetetrahydrofolate dehydrogenase (NADP+) / methenyltetrahydrofolate cyclohydrolase: folD (LC2W_1813).
5,10-Methenyltetrahydrofolate => 5,10-Methylenetetrahydrofolate. 5,10-Methylenetetrahydrofolate + NADP+ <=> 5,10-Methenyltetrahydrofolate + NADPH (R01220, EC 1.5.1.5). Catalysed by methylenetetrahydrofolate dehydrogenase (NADP+) / methenyltetrahydrofolate cyclohydrolase: folD.
5,10-Methylenetetrahydrofolate => 5-Methyltetrahydrofolate. 5-Methyltetrahydrofolate + NAD+ <=> 5,10-Methylenetetrahydrofolate + NADH + H+ (R07168, EC 1.5.1.54). Catalysed by methylenetetrahydrofolate reductase (NADH): metF (LC2W_0687).

Name of this pathway: Carbon fixation pathways in prokaryotes - Lacticaseibacillus paracasei LC2W
KEGG pathway lce00720
Class: Metabolism > Energy metabolism

Modules complete in this genome
Phosphate acetyltransferase-acetate kinase pathway, acetyl-CoA => acetate (M00579)
